Exchange/demand reaction in Enterococcus faecalis 12030
Subsystem of AGORA2 Enterococcus faecalis 12030, a genome-scale metabolic model of Enterococcus faecalis 12030, version 2.01. It holds 181 reactions and 120 genes.

1. Demand for ATP, Cytosolic (DM_atp_c_)
   ATP + H2O -> ADP + H+ + phosphate  (cytosol)

2. DNA replication (dreplication)
   -> DNA replication  (cytosol)
   Genes: WM5_RS12970 and WM5_RS03770 and (WM5_RS09945 or WM5_RS11960 or WM5_RS07550) and WM5_RS12910 and WM5_RS16350 and WM5_RS09160 and WM5_RS13275 and WM5_RS03735 and WM5_RS13430 and WM5_RS17785 and WM5_RS17695 and WM5_RS03755 and WM5_RS09155 and WM5_RS03760 and WM5_RS06975 and WM5_RS13270 and WM5_RS12830 and unknown gene and WM5_RS12915 and unknown gene and WM5_RS07110 and WM5_RS10730 and WM5_RS03740

3. Protein biosynthesis (pbiosynthesis)
   -> Protein biosynthesis  (cytosol)
   Genes: WM5_RS04610 and WM5_RS04495 and WM5_RS16205 and WM5_RS13650 and WM5_RS07250 and WM5_RS04640 and WM5_RS04620 and WM5_RS14495 and WM5_RS04535 and (WM5_RS03530 or WM5_RS04195) and WM5_RS04600 and (WM5_RS08545 or WM5_RS06635 or WM5_RS04590) and WM5_RS10105 and WM5_RS06540 and WM5_RS04650 and WM5_RS17485 and WM5_RS04565 and WM5_RS07020 and WM5_RS03730 and WM5_RS04660 and WM5_RS04540 and (WM5_RS13860 or WM5_RS08675) and WM5_RS03940 and WM5_RS04530 and WM5_RS04545 and WM5_RS06095 and WM5_RS03785 and WM5_RS16165 and WM5_RS14830 and WM5_RS16130 and WM5_RS04520 and WM5_RS04550 and unknown gene and WM5_RS09610 and WM5_RS16335 and WM5_RS10355 and WM5_RS04585 and WM5_RS17480 and WM5_RS16160 and WM5_RS04615 and WM5_RS04525 and WM5_RS10525 and WM5_RS04605 and WM5_RS06535 and WM5_RS04560 and WM5_RS06985 and WM5_RS03775 and (WM5_RS17870 or WM5_RS17545 or WM5_RS06630 or WM5_RS08560) and WM5_RS04575 and WM5_RS09175 and WM5_RS17475 and WM5_RS04580 and WM5_RS11165 and WM5_RS15970 and WM5_RS10175 and WM5_RS09170 and WM5_RS04795 and WM5_RS11160 and WM5_RS04645 and WM5_RS03765 and WM5_RS04595 and WM5_RS04490 and WM5_RS11435 and WM5_RS04820 and WM5_RS04555 and WM5_RS16450 and (WM5_RS08550 or WM5_RS10750 or WM5_RS08335) and WM5_RS10365 and (WM5_RS17310 or WM5_RS15775) and WM5_RS04570 and WM5_RS14825 and WM5_RS17880 and WM5_RS10100 and WM5_RS12470 and WM5_RS07225 and WM5_RS03950 and WM5_RS09180

4. RNA transcription (rtranscription)
   -> RNA transcription  (cytosol)
   Genes: WM5_RS07105 and WM5_RS06505 and WM5_RS11540 and WM5_RS13005 and WM5_RS04655 and WM5_RS06510 and WM5_RS12835 and WM5_RS03725 and WM5_RS14500 and WM5_RS11545 and unknown genes and WM5_RS11910

Boundary reactions, cytosol, leaves the system: 2-(Hydroxymethyl)phenol; 4-Hydroxy-benzyl alcohol; 5-deoxyribose; 5-Methylthio-D-ribose; glycolaldehyde; Hydroquinone; Sodium; teichuronic acid (GlcA + GalNac, 45 repeating unit).

Boundary reactions, cytosol, both ways: 4,5-dihydroxy-2,3-pentanedione; Produced biomass; Peptidoglycan polymer (n-1 subunits).

Boundary reactions, extracellular space, both ways: 1,5-Diaminopentane; 2-Oxobutanoate; L-dopa; 4-Aminobenzoate; 4-Amino-5-hydroxymethyl-2-methylpyrimidine; 5-Fluorouracil; 5-Methyltetrahydrofolate; 7-Aminoclonazepam; Acetate; Acetaldehyde; N-acetyl-D-glucosamine; (R)-Acetoin; Adenine; Adenosine; Adenosylcobalamin; L-alanine; L-alanyl-L-aspartate; L-alanyl-L-glutamine; L-alanyl-L-glutamate; L-alanylglycine; L-alanyl-L-histidine; L-alanyl-L-leucine; L-alanyl-L-threonine; Allantoin; 7-Amino Nitrozepam; L-arabinose; Arbutin; L-arginine; Arsenobetaine; L-asparagine; L-aspartate; Biotin; calcium(2+); Cob(I)alamin; Cob(II)alamin; Cadmium; cellobiose; L-cysteinylglycine; Chloramphenicol; Choline; Choline sulfate; Citrate; Chloride; Carbon dioxide; Co2+; L-Carnitine; cytosine; crotonobetaine; Cu2+; L-cysteine; Clonazepam; Gemcitabine; 2,2-Difluorodeoxyuridine; Dopamine; 2-deoxy-D-ribose; Ethanolamine; Ethanol; 5-Fluorocytosine; Fe2+; Fe3+; Ferrichrome; Folate; Formate; D-Fructose; D-Galactose; galactitol; D-Glucosamine; gamma-butyrobetaine; D-glucose; D-gluconate; L-glutamine; L-glutamate; Glycine; Glycyl-L-asparagine; Glycyl-L-aspartate; glycine betaine; Glycerol; Gly-Cys; Glycyl-L-glutamine; Glycyl-L-glutamate; Glycylleucine; Glycyl-L-methionine; Glycylphenylalanine; Glycylproline; Glycyl-L-tyrosine; Guanine; proton; Water; Hydrogen sulfide; Hg2+; L-histidine; Hypoxanthine; L-isoleucine; potassium; Kestose (2 fru, 1 glc inulin-type fructo-oligosaccharide); Kestopentaose (4 fru, 1 glc inulin-type fructo-oligosaccharide); Kestotetraose (3 fru, 1 glc inulin-type fructo-oligosaccharide); D-lactate; L-lactate; Lactulose; Lactose; L-leucine; L-lysine; L-malate; Maltose; Maltohexaose; maltotriose; D-Mannose; D-Methionine; L-methionine; L-methionyl-L-alanine; L-methionine-R-sulfoxide; L-Methionine Sulfoxide; magnesium; Mn2+; D-Mannitol; Menaquinone 7; Menaquinone 8; Sodium; Nicotinate; Nitrosochloramphenicol; Ammonium; NMN; Nitrite; Nitrate; Nitrazepam, Benzalin, Neozepam; O2; Ornithine; Lead; L-phenylalanine; Protoheme; hydrogenphosphate; (R)-Pantothenate; Diphosphate; L-proline; Putrescine; Pyridoxamine; Pyridoxal; Pyridoxine; Pyruvate; Ubiquinone-8; R406; R788 (Fostamatinib); D-ribose; Riboflavin; Salicin; D-glucitol; L-serine; sulfate; Spermidine.

Boundary reactions, extracellular space, both ways: Succinate; Sucrose; 5,6,7,8-Tetrahydrofolate; Thiamin; L-threonine; trimethylamine; Trimethylamine N-oxide; Trehalose; L-tryptophan; Tyramine; L-tyrosine; uracil; Urea; L-valine; Xanthine; Zinc.